AGORA2 Propionibacterium acidifaciens DSM 21887: Lysine metabolism
Organism: Propionibacterium acidifaciens DSM 21887
9 reactions and 4 genes.
Reactions are grouped by the subsystem they have in other AGORA2 strains.

1. 3-aminobutyryl-CoA ammonia-lyase (3ABUTCOAL), EC 4.3.1.14
   L-3-Aminobutyryl-CoA + H+ → crotonoyl-CoA(4-) + Ammonium  (cytoplasm)
   MetaNetX MNXR93777

2. L-2-Amino-6-oxopimelate conversion to 2,3,4,5-Tetrahydrodipicolinate (spontaneous) (L2A6ODs)
   L-2-Amino-6-oxopimelate → H2O + H+ + 2,3,4,5-Tetrahydrodipicolinate  (cytoplasm)
   MetaNetX MNXR15641

3. tetrahydrodipicolinate succinylase (THDPS), EC 2.3.1.117
   H2O + Succinyl-CoA + 2,3,4,5-Tetrahydrodipicolinate → CoA + N-Succinyl-2-L-amino-6-oxoheptanedioate  (cytoplasm)
   Genes: K336_RS0104850
   MetaNetX MNXR5036

4. succinyl-diaminopimelate desuccinylase (SDPDS), EC 3.5.1.18
   H2O + N-Succinyl-LL-2,6-diaminoheptanedioate → LL-2,6-Diaminoheptanedioate + Succinate  (cytoplasm)
   Genes: K336_RS0104845
   MetaNetX MNXR4792

5. diaminopimelate epimerase (DAPE), EC 5.1.1.7
   LL-2,6-Diaminoheptanedioate ⇌ meso-2,6-Diaminoheptanedioate  (cytoplasm)
   Genes: K336_RS0108220
   MetaNetX MNXR1432

6. diaminopimelate decarboxylase (DAPDC), EC 4.1.1.20
   meso-2,6-Diaminoheptanedioate + H+ → CO2 + L-lysine  (cytoplasm)
   Genes: K336_RS0100575
   MetaNetX MNXR1430

7. Lysine 2,3-aminomutase (EC 5.4.3.2) (LYSAM)
   L-lysine ⇌ (3S)-3,6-Diaminohexanoate  (cytoplasm)
   MetaNetX MNXR3345

8. (3S)-3,6-Diaminohexanoate 5,6-aminomutase (36DAHXI), EC 5.4.3.3
   (3S)-3,6-Diaminohexanoate ⇌ (3S,5S)-3,5-Diaminocaproate  (cytoplasm)
   MetaNetX MNXR6765

9. L-3,5-diaminohexanoate dehydrogenase (35DACAPDH), EC 1.4.1.11
   (3S,5S)-3,5-Diaminocaproate + H2O + NAD+ ⇌ 3-keto-5-aminohexanoate + 2 H+ + NADH + Ammonium  (cytoplasm)